A KEGG organism pathway
Organism: Mesitornis unicolor (brown roatelo) (Eukaryotes > Animals > Birds > other Neoaves) (part 2 of 2)
Genes are placed on KEGG's reference pathway by orthology. The organism may not use every step.

Reaction sequence 2:
26. Crotonoyl-CoA <=> (S)-3-Hydroxybutanoyl-CoA. (S)-3-Hydroxybutanoyl-CoA <=> Crotonoyl-CoA + H2O (R03026, EC 4.2.1.17). Catalysed by enoyl-CoA hydratase: ECHS1; enoyl-CoA hydratase / 3-hydroxyacyl-CoA dehydrogenase / 3,2-trans-enoyl-CoA isomerase: EHHADH; enoyl-CoA hydratase / long-chain 3-hydroxyacyl-CoA dehydrogenase: HADHA.
27. (S)-3-Hydroxybutanoyl-CoA <=> Acetoacetyl-CoA. (S)-3-Hydroxybutanoyl-CoA + NAD+ <=> Acetoacetyl-CoA + NADH + H+ (R01975, EC 1.1.1.35). Catalysed by 3-hydroxyacyl-CoA dehydrogenase: HADH; enoyl-CoA hydratase / 3-hydroxyacyl-CoA dehydrogenase / 3,2-trans-enoyl-CoA isomerase: EHHADH.
28. Acetoacetyl-CoA <=> Acetyl-CoA. 2 Acetyl-CoA <=> CoA + Acetoacetyl-CoA (R00238, EC 2.3.1.16, 2.3.1.9). Catalysed by acetyl-CoA C-acetyltransferase: ACAT2, ACAT1; acetyl-CoA acyltransferase 2: ACAA2; acetyl-CoA acyltransferase: 104535894; acetyl-CoA acyltransferase 1: ACAA1.

Reaction sequence 3:
1. Acyl-CoA + Acetyl-CoA => 3-Oxoacyl-CoA. Acyl-CoA + Acetyl-CoA <=> CoA + 3-Oxoacyl-CoA (R00391, EC 2.3.1.16). Catalysed by acetyl-CoA acyltransferase 2: ACAA2; acetyl-CoA acyltransferase: 104535894.
2. 3-Oxoacyl-CoA => (3S)-3-Hydroxyacyl-CoA. (3S)-3-Hydroxyacyl-CoA + NAD+ <=> 3-Oxoacyl-CoA + NADH + H+ (R01778, EC 1.1.1.211, 1.1.1.35). Catalysed by 3-hydroxyacyl-CoA dehydrogenase: HADH; enoyl-CoA hydratase / long-chain 3-hydroxyacyl-CoA dehydrogenase: HADHA.
3. (3S)-3-Hydroxyacyl-CoA => trans-2,3-Dehydroacyl-CoA. (3S)-3-Hydroxyacyl-CoA <=> trans-2,3-Dehydroacyl-CoA + H2O (R02685, EC 4.2.1.17). Catalysed by enoyl-CoA hydratase: ECHS1; enoyl-CoA hydratase / long-chain 3-hydroxyacyl-CoA dehydrogenase: HADHA.
4. trans-2,3-Dehydroacyl-CoA => Acyl-CoA. Acyl-CoA + NADP+ <=> trans-2,3-Dehydroacyl-CoA + NADPH + H+ (R07162, EC 1.3.1.38). Catalysed by mitochondrial enoyl-[acyl-carrier protein] reductase / trans-2-enoyl-CoA reductase: MECR.
5. From the substrate of step 1: Butanoyl-CoA + Acetyl-CoA <=> 3-Oxohexanoyl-CoA. Reaction R01177 (ACAT2, ACAT1, ACAA2, 104535894, ACAA1), as in step 24 of reaction sequence 2.
6. 3-Oxohexanoyl-CoA <=> (S)-Hydroxyhexanoyl-CoA. Reaction R04748 (HADH, EHHADH, HADHA), as in step 23 of reaction sequence 2.
7. (S)-Hydroxyhexanoyl-CoA <=> trans-Hex-2-enoyl-CoA. Reaction R04749 (ECHS1, EHHADH, HADHA), as in step 22 of reaction sequence 2.
8. trans-Hex-2-enoyl-CoA => Hexanoyl-CoA. trans-Hex-2-enoyl-CoA + NADPH + H+ <=> Hexanoyl-CoA + NADP+ (R06985, EC 1.3.1.38). Catalysed by mitochondrial enoyl-[acyl-carrier protein] reductase / trans-2-enoyl-CoA reductase: MECR.
9. Hexanoyl-CoA + Acetyl-CoA <=> 3-Oxooctanoyl-CoA. Reaction R04747 (ACAA2, 104535894, ACAA1), as in step 20 of reaction sequence 2.
10. 3-Oxooctanoyl-CoA <=> (S)-3-Hydroxyoctanoyl-CoA. Reaction R04745 (HADH, EHHADH, HADHA), as in step 19 of reaction sequence 2.
11. (S)-3-Hydroxyoctanoyl-CoA <=> trans-Oct-2-enoyl-CoA. Reaction R04746 (ECHS1, EHHADH, HADHA), as in step 18 of reaction sequence 2.
12. trans-Oct-2-enoyl-CoA => Octanoyl-CoA. Octanoyl-CoA + NADP+ <=> trans-Oct-2-enoyl-CoA + NADPH + H+ (R03776, EC 1.3.1.38). Catalysed by mitochondrial enoyl-[acyl-carrier protein] reductase / trans-2-enoyl-CoA reductase: MECR.
13. Octanoyl-CoA + Acetyl-CoA <=> 3-Oxodecanoyl-CoA. Reaction R03778 (ACAA2, 104535894, ACAA1), as in step 16 of reaction sequence 2.
14. 3-Oxodecanoyl-CoA <=> (S)-Hydroxydecanoyl-CoA. Reaction R04743 (HADH, EHHADH, HADHA), as in step 15 of reaction sequence 2.
15. (S)-Hydroxydecanoyl-CoA <=> trans-Dec-2-enoyl-CoA. Reaction R04744 (ECHS1, EHHADH, HADHA), as in step 14 of reaction sequence 2.
16. trans-Dec-2-enoyl-CoA => Decanoyl-CoA. Decanoyl-CoA + NADP+ <=> trans-Dec-2-enoyl-CoA + NADPH + H+ (R04753, EC 1.3.1.38). Catalysed by mitochondrial enoyl-[acyl-carrier protein] reductase / trans-2-enoyl-CoA reductase: MECR.
17. Decanoyl-CoA + Acetyl-CoA <=> 3-Oxododecanoyl-CoA. Reaction R04742 (ACAA2, 104535894, ACAA1), as in step 12 of reaction sequence 2.
18. 3-Oxododecanoyl-CoA <=> (S)-3-Hydroxydodecanoyl-CoA. Reaction R04741 (HADH, EHHADH, HADHA), as in step 11 of reaction sequence 2.
19. (S)-3-Hydroxydodecanoyl-CoA <=> 2-trans-Dodecenoyl-CoA. Reaction R04170 (ECHS1, EHHADH, HADHA), as in step 10 of reaction sequence 2.
20. 2-trans-Dodecenoyl-CoA => Lauroyl-CoA. Lauroyl-CoA + NADP+ <=> 2-trans-Dodecenoyl-CoA + NADPH + H+ (R03856, EC 1.3.1.38). Catalysed by mitochondrial enoyl-[acyl-carrier protein] reductase / trans-2-enoyl-CoA reductase: MECR.
21. Lauroyl-CoA + Acetyl-CoA <=> 3-Oxotetradecanoyl-CoA. Reaction R03858 (ACAA2, 104535894, ACAA1), as in step 8 of reaction sequence 2.
22. 3-Oxotetradecanoyl-CoA <=> (S)-3-Hydroxytetradecanoyl-CoA. Reaction R04739 (HADH, EHHADH, HADHA), as in step 7 of reaction sequence 2.
23. (S)-3-Hydroxytetradecanoyl-CoA <=> trans-Tetradec-2-enoyl-CoA. Reaction R04740 (ECHS1, EHHADH, HADHA), as in step 6 of reaction sequence 2.
24. trans-Tetradec-2-enoyl-CoA => Tetradecanoyl-CoA. Tetradecanoyl-CoA + NADP+ <=> trans-Tetradec-2-enoyl-CoA + NADPH + H+ (R03989, EC 1.3.1.38). Catalysed by mitochondrial enoyl-[acyl-carrier protein] reductase / trans-2-enoyl-CoA reductase: MECR.
25. Tetradecanoyl-CoA + Acetyl-CoA <=> 3-Oxopalmitoyl-CoA. Reaction R03991 (ACAA2, 104535894, ACAA1), as in step 4 of reaction sequence 2.
26. 3-Oxopalmitoyl-CoA <=> (S)-3-Hydroxyhexadecanoyl-CoA. Reaction R04737 (HADH, EHHADH, HADHA), as in step 3 of reaction sequence 2.
27. (S)-3-Hydroxyhexadecanoyl-CoA <=> trans-Hexadec-2-enoyl-CoA. Reaction R04738 (ECHS1, EHHADH, HADHA), as in step 2 of reaction sequence 2.
28. trans-Hexadec-2-enoyl-CoA => Palmitoyl-CoA. Palmitoyl-CoA + NADP+ <=> trans-Hexadec-2-enoyl-CoA + NADPH + H+ (R01278, EC 1.3.1.38). Catalysed by mitochondrial enoyl-[acyl-carrier protein] reductase / trans-2-enoyl-CoA reductase: MECR.

Reaction sequence 4:
1. (6Z,9Z,12Z,15Z,18Z,21Z)-Tetracosahexaenoyl-CoA => (2E,6Z,9Z,12Z,15Z,18Z,21Z)-Tetracosaheptaenoyl-CoA. (6Z,9Z,12Z,15Z,18Z,21Z)-Tetracosahexaenoyl-CoA + Oxygen <=> (2E,6Z,9Z,12Z,15Z,18Z,21Z)-Tetracosaheptaenoyl-CoA + Hydrogen peroxide (R07934, EC 1.3.3.6). Catalysed by acyl-CoA oxidase: ACOX3, ACOX1.
2. (2E,6Z,9Z,12Z,15Z,18Z,21Z)-Tetracosaheptaenoyl-CoA => (3R,6Z,9Z,12Z,15Z,18Z,21Z)-3-Hydroxytetracosahexaenoyl-CoA. (3R,6Z,9Z,12Z,15Z,18Z,21Z)-3-Hydroxytetracosahexaenoyl-CoA <=> (2E,6Z,9Z,12Z,15Z,18Z,21Z)-Tetracosaheptaenoyl-CoA + H2O (R07935, EC 4.2.1.119). Catalysed by (3R)-3-hydroxyacyl-CoA dehydrogenase / 3a,7a,12a-trihydroxy-5b-cholest-24-enoyl-CoA hydratase / enoyl-CoA hydratase 2: HSD17B4 (104541285).
3. (3R,6Z,9Z,12Z,15Z,18Z,21Z)-3-Hydroxytetracosahexaenoyl-CoA => (6Z,9Z,12Z,15Z,18Z,21Z)-3-Oxotetracosahexaenoyl-CoA. (3R,6Z,9Z,12Z,15Z,18Z,21Z)-3-Hydroxytetracosahexaenoyl-CoA + NAD+ <=> (6Z,9Z,12Z,15Z,18Z,21Z)-3-Oxotetracosahexaenoyl-CoA + NADH + H+ (R07936, EC 1.1.1.-). Catalysed by (3R)-3-hydroxyacyl-CoA dehydrogenase / 3a,7a,12a-trihydroxy-5b-cholest-24-enoyl-CoA hydratase / enoyl-CoA hydratase 2: HSD17B4.
4. (6Z,9Z,12Z,15Z,18Z,21Z)-3-Oxotetracosahexaenoyl-CoA => (4Z,7Z,10Z,13Z,16Z,19Z)-Docosahexaenoyl-CoA. (4Z,7Z,10Z,13Z,16Z,19Z)-Docosahexaenoyl-CoA + Acetyl-CoA <=> CoA + (6Z,9Z,12Z,15Z,18Z,21Z)-3-Oxotetracosahexaenoyl-CoA (R07937, EC 2.3.1.16, 2.3.1.176). Catalysed by acetyl-CoA acyltransferase 1: ACAA1; sterol carrier protein 2: SCP2 (104534615).
5. New starting compound: (6Z,9Z,12Z,15Z,18Z)-Tetracosapentaenoyl-CoA => (2E,6Z,9Z,12Z,15Z,18Z)-Tetracosahexaenoyl-CoA. (6Z,9Z,12Z,15Z,18Z)-Tetracosapentaenoyl-CoA + Oxygen <=> (2E,6Z,9Z,12Z,15Z,18Z)-Tetracosahexaenoyl-CoA + Hydrogen peroxide (R07950, EC 1.3.3.6). Catalysed by acyl-CoA oxidase: ACOX3, ACOX1.
6. (2E,6Z,9Z,12Z,15Z,18Z)-Tetracosahexaenoyl-CoA => (3R,6Z,9Z,12Z,15Z,18Z)-3-Hydroxytetracosapentaenoyl-CoA. (3R,6Z,9Z,12Z,15Z,18Z)-3-Hydroxytetracosapentaenoyl-CoA <=> (2E,6Z,9Z,12Z,15Z,18Z)-Tetracosahexaenoyl-CoA + H2O (R07951, EC 4.2.1.119). Catalysed by (3R)-3-hydroxyacyl-CoA dehydrogenase / 3a,7a,12a-trihydroxy-5b-cholest-24-enoyl-CoA hydratase / enoyl-CoA hydratase 2: HSD17B4.
7. (3R,6Z,9Z,12Z,15Z,18Z)-3-Hydroxytetracosapentaenoyl-CoA => (6Z,9Z,12Z,15Z,18Z)-3-Oxotetracosapentaenoyl-CoA. (3R,6Z,9Z,12Z,15Z,18Z)-3-Hydroxytetracosapentaenoyl-CoA + NAD+ <=> (6Z,9Z,12Z,15Z,18Z)-3-Oxotetracosapentaenoyl-CoA + NADH + H+ (R07952, EC 1.1.1.-). Catalysed by (3R)-3-hydroxyacyl-CoA dehydrogenase / 3a,7a,12a-trihydroxy-5b-cholest-24-enoyl-CoA hydratase / enoyl-CoA hydratase 2: HSD17B4.
8. (6Z,9Z,12Z,15Z,18Z)-3-Oxotetracosapentaenoyl-CoA => (4Z,7Z,10Z,13Z,16Z)-Docosapentaenoyl-CoA. (4Z,7Z,10Z,13Z,16Z)-Docosapentaenoyl-CoA + Acetyl-CoA <=> CoA + (6Z,9Z,12Z,15Z,18Z)-3-Oxotetracosapentaenoyl-CoA (R07953, EC 2.3.1.16, 2.3.1.176). Catalysed by acetyl-CoA acyltransferase 1: ACAA1; sterol carrier protein 2: SCP2.

Reaction sequence 5:
1. Acetyl-CoA => Malonyl-CoA. ATP + Acetyl-CoA + HCO3- <=> ADP + Orthophosphate + Malonyl-CoA (R00742, EC 6.4.1.2). Catalysed by acetyl-CoA carboxylase / biotin carboxylase 1: ACACA (104545706).
2. Malonyl-CoA => Malonyl-[acyl-carrier protein]. Malonyl-CoA + Acyl-carrier protein <=> CoA + Malonyl-[acyl-carrier protein] (R01626, EC 2.3.1.39, 2.3.1.85). Catalysed by [acyl-carrier-protein] S-malonyltransferase: MCAT (104533658); fatty acid synthase, animal type: FASN.
3. From the substrate of step 1: Acetyl-CoA => Acetyl-[acyl-carrier protein]. Acetyl-CoA + Acyl-carrier protein <=> CoA + Acetyl-[acyl-carrier protein] (R01624, EC 2.3.1.85). Catalysed by fatty acid synthase, animal type: FASN.
4. Acetyl-[acyl-carrier protein] + Malonyl-[acyl-carrier protein] => Acetoacetyl-[acp]. Reaction R04355 (FASN, OXSM), as in step 1 of reaction sequence 1.

Further reactions:
- Hexadecanoic acid => Palmitoyl-CoA. ATP + Hexadecanoic acid + CoA <=> AMP + Palmitoyl-CoA + Diphosphate (R01280, EC 6.2.1.3). Catalysed by long-chain-fatty-acid---CoA ligase: ACSL3 (104534124), ACSL6 (104539760), ACSL1 (104545926), ACSL5 (104547521), 104547707; long-chain-fatty-acid---CoA ligase: ACSBG1 (104534503), ACSBG2 (104543733).
- Hexadecanoyl-[acp] => Hexadecanoic acid. Hexadecanoyl-[acp] + H2O <=> Acyl-carrier protein + Hexadecanoic acid (R01706, EC 2.3.1.85). Catalysed by fatty acid synthase, animal type: FASN.
- Hexadecanoyl-[acp] => 3-Oxostearoyl-[acp]. Hexadecanoyl-[acp] + Malonyl-[acyl-carrier protein] <=> 3-Oxostearoyl-[acp] + Acyl-carrier protein + CO2 (R07762, EC 2.3.1.179, 2.3.1.199). Catalysed by 3-oxoacyl-[acyl-carrier-protein] synthase II: OXSM; elongation of very long chain fatty acids protein 6: ELOVL6 (104538738).
- Palmitoyl-CoA => Hexadecanoic acid. Palmitoyl-CoA + H2O <=> CoA + Hexadecanoic acid (R01274, EC 3.1.2.22). Catalysed by palmitoyl-protein thioesterase: PPT1 (104536534).
- Palmitoyl-CoA => 3-Oxostearoyl-CoA. Malonyl-CoA + Palmitoyl-CoA <=> 3-Oxostearoyl-CoA + CoA + CO2 (R07758, EC 2.3.1.199). Catalysed by elongation of very long chain fatty acids protein 6: ELOVL6.
- 3-Oxostearoyl-CoA => 3-Hydroxyoctadecanoyl-CoA. 3-Oxostearoyl-CoA + NADPH + H+ <=> 3-Hydroxyoctadecanoyl-CoA + NADP+ (R07759, EC 1.1.1.330). Catalysed by 17beta-estradiol 17-dehydrogenase / very-long-chain 3-oxoacyl-CoA reductase: HSD17B12 (104543292).
- 3-Hydroxyoctadecanoyl-CoA => (2E)-Octadecenoyl-CoA. 3-Hydroxyoctadecanoyl-CoA <=> (2E)-Octadecenoyl-CoA + H2O (R07760, EC 4.2.1.134). Catalysed by very-long-chain (3R)-3-hydroxyacyl-CoA dehydratase: HACD4 (104534738), HACD3 (104534805), HACD2 (104538437).
- (2E)-Octadecenoyl-CoA => Stearoyl-CoA. (2E)-Octadecenoyl-CoA + NADPH + H+ <=> Stearoyl-CoA + NADP+ (R07761, EC 1.3.1.93). Catalysed by very-long-chain enoyl-CoA reductase: TECR (104548405).
- Links Stearoyl-CoA and Oleoyl-CoA. Stearoyl-CoA + 2 Ferrocytochrome b5 + Oxygen + 2 H+ <=> Oleoyl-CoA + 2 Ferricytochrome b5 + 2 H2O (R02222, EC 1.14.19.1). Catalysed by stearoyl-CoA desaturase (Delta-9 desaturase): SCD5 (104537519), SCD (104545294).
- Linoleoyl-CoA => gamma-Linolenoyl-CoA. Linoleoyl-CoA + 2 Ferrocytochrome b5 + Oxygen + 2 H+ <=> gamma-Linolenoyl-CoA + 2 Ferricytochrome b5 + 2 H2O (R03814, EC 1.14.19.3). Catalysed by acyl-CoA 6-desaturase (Delta-6 desaturase): 104535393.
- (9Z,12Z,15Z)-Octadecatrienoyl-CoA => (6Z,9Z,12Z,15Z)-Octadecatetraenoyl-CoA. (9Z,12Z,15Z)-Octadecatrienoyl-CoA + 2 Ferrocytochrome b5 + Oxygen + 2 H+ <=> (6Z,9Z,12Z,15Z)-Octadecatetraenoyl-CoA + 2 Ferricytochrome b5 + 2 H2O (R07933, EC 1.14.19.3). Catalysed by acyl-CoA 6-desaturase (Delta-6 desaturase): 104535393.
- Oleoyl-CoA => (6Z,9Z)-Octadecadienoyl-CoA. Oleoyl-CoA + 2 Ferrocytochrome b5 + Oxygen + 2 H+ <=> (6Z,9Z)-Octadecadienoyl-CoA + 2 Ferricytochrome b5 + 2 H2O (R12167, EC 1.14.19.3). Catalysed by acyl-CoA 6-desaturase (Delta-6 desaturase): 104535393.
- L-Palmitoylcarnitine => Palmitoyl-CoA. Palmitoyl-CoA + L-Carnitine <=> CoA + L-Palmitoylcarnitine (R01923, EC 2.3.1.21). Catalysed by carnitine O-palmitoyltransferase 1, liver isoform: CPT1A (104536096); carnitine O-palmitoyltransferase 2: CPT2 (104534213).
- (9Z,12Z,15Z,18Z,21Z)-Tetracosapentaenoyl-CoA => (6Z,9Z,12Z,15Z,18Z,21Z)-Tetracosahexaenoyl-CoA. (9Z,12Z,15Z,18Z,21Z)-Tetracosapentaenoyl-CoA + 2 Ferrocytochrome b5 + Oxygen + 2 H+ <=> (6Z,9Z,12Z,15Z,18Z,21Z)-Tetracosahexaenoyl-CoA + 2 Ferricytochrome b5 + 2 H2O (R11110, EC 1.14.19.3). Catalysed by acyl-CoA 6-desaturase (Delta-6 desaturase): 104535393.
- (9Z,12Z,15Z,18Z)-Tetracosatetraenoyl-CoA => (6Z,9Z,12Z,15Z,18Z)-Tetracosapentaenoyl-CoA. (9Z,12Z,15Z,18Z)-Tetracosatetraenoyl-CoA + 2 Ferrocytochrome b5 + Oxygen + 2 H+ <=> (6Z,9Z,12Z,15Z,18Z)-Tetracosapentaenoyl-CoA + 2 Ferricytochrome b5 + 2 H2O (R11111, EC 1.14.19.3). Catalysed by acyl-CoA 6-desaturase (Delta-6 desaturase): 104535393.
- Icosenoyl-CoA => (8Z,11Z)-Icosadienoyl-CoA. Icosenoyl-CoA + 2 Ferrocytochrome b5 + Oxygen + 2 H+ <=> (8Z,11Z)-Icosadienoyl-CoA + 2 Ferricytochrome b5 + 2 H2O (R12168, EC 1.14.19.3). Catalysed by acyl-CoA 6-desaturase (Delta-6 desaturase): 104535393.
- (8Z,11Z)-Icosadienoyl-CoA => (5Z,8Z,11Z)-Icosatrienoyl-CoA. (8Z,11Z)-Icosadienoyl-CoA + 2 Ferrocytochrome b5 + Oxygen + 2 H+ <=> (5Z,8Z,11Z)-Icosatrienoyl-CoA + 2 Ferricytochrome b5 + 2 H2O (R12169, EC 1.14.19.44). Catalysed by acyl-CoA (8-3)-desaturase (Delta-5 desaturase): 104538638, 104538639, 104538640.
- (11Z,14Z,17Z)-Icosatrienoyl-CoA => (8Z,11Z,14Z,17Z)-Icosatetraenoyl-CoA. (11Z,14Z,17Z)-Icosatrienoyl-CoA + 2 Ferrocytochrome b5 + Oxygen + 2 H+ <=> (8Z,11Z,14Z,17Z)-Icosatetraenoyl-CoA + 2 Ferricytochrome b5 + 2 H2O (R12170, EC 1.14.19.3). Catalysed by acyl-CoA 6-desaturase (Delta-6 desaturase): 104535393.
- (8Z,11Z,14Z,17Z)-Icosatetraenoyl-CoA => (5Z,8Z,11Z,14Z,17Z)-Icosapentaenoyl-CoA. (8Z,11Z,14Z,17Z)-Icosatetraenoyl-CoA + 2 Ferrocytochrome b5 + Oxygen + 2 H+ <=> (5Z,8Z,11Z,14Z,17Z)-Icosapentaenoyl-CoA + 2 Ferricytochrome b5 + 2 H2O (R11060, EC 1.14.19.44). Catalysed by acyl-CoA (8-3)-desaturase (Delta-5 desaturase): 104538638, 104538639, 104538640.
- (11Z,14Z)-Icosadienoyl-CoA => 8,11,14-Eicosatrienoyl-CoA. (11Z,14Z)-Icosadienoyl-CoA + 2 Ferrocytochrome b5 + Oxygen + 2 H+ <=> 8,11,14-Eicosatrienoyl-CoA + 2 Ferricytochrome b5 + 2 H2O (R12171, EC 1.14.19.3). Catalysed by acyl-CoA 6-desaturase (Delta-6 desaturase): 104535393.
- 8,11,14-Eicosatrienoyl-CoA => Arachidonyl-CoA. 8,11,14-Eicosatrienoyl-CoA + 2 Ferrocytochrome b5 + Oxygen + 2 H+ <=> Arachidonyl-CoA + 2 Ferricytochrome b5 + 2 H2O (R11059, EC 1.14.19.44). Catalysed by acyl-CoA (8-3)-desaturase (Delta-5 desaturase): 104538638, 104538639, 104538640.
- Malonate => Malonyl-CoA. ATP + Malonate + CoA <=> AMP + Diphosphate + Malonyl-CoA (R12300, EC 6.2.1.76, 6.2.1.-). Catalysed by malonyl-CoA/methylmalonyl-CoA synthetase: ACSF3 (104541380).

Other genes on the map:
- ELOVL2 (104542249): elongation of very long chain fatty acids protein 2 [K10205; EC 2.3.1.199]
- ELOVL5 (104544973): LOW QUALITY PROTEIN: elongation of very long chain fatty acids protein 5 [K10244; EC 2.3.1.199]
- ELOVL1 (104538951): elongation of very long chain fatty acids protein 1 isoform X1 [K10247; EC 2.3.1.199]
- ELOVL4 (104536818): elongation of very long chain fatty acids protein 4 [K10249; EC 2.3.1.199]
- 104541399: LOW QUALITY PROTEIN: elongation of very long chain fatty acids protein 4-like [K10249; EC 2.3.1.199]

This pathway is Fatty acid metabolism - Mesitornis unicolor (brown roatelo).
KEGG pathway mui01212

Modules complete in this genome:
- beta-Oxidation, acyl-CoA synthesis (M00086)
- Fatty acid elongation in endoplasmic reticulum (M00415)
- Fatty acid biosynthesis, initiation (M00082)
- Fatty acid biosynthesis, elongation (M00083)
- Fatty acid elongation in mitochondria (M00085)
- beta-Oxidation (M00087)
- beta-Oxidation, peroxisome, VLCFA (M00861)
